Metabolic pathways - Cupriavidus pauculus (part 7 of 9)
KEGG pathway cpau01100
Organism: Cupriavidus pauculus (Prokaryotes > Bacteria > Betaproteobacteria > Cupriavidus)
Projected from a reference pathway through KEGG orthologs, so not all of it need apply to this organism.

[Further reactions]
* Methylphosphonate <=> alpha-D-Ribose 1-methylphosphonate 5-triphosphate. ATP + Methylphosphonate <=> alpha-D-Ribose 1-methylphosphonate 5-triphosphate + Adenine (R10185, EC 2.7.8.37). Catalysed by alpha-D-ribose 1-methylphosphonate 5-triphosphate synthase subunit PhnL: phnL (EHF44_01835); alpha-D-ribose 1-methylphosphonate 5-triphosphate synthase subunit PhnI: EHF44_01820; alpha-D-ribose 1-methylphosphonate 5-triphosphate synthase subunit PhnH: phnH (EHF44_01815); alpha-D-ribose 1-methylphosphonate 5-triphosphate synthase subunit PhnG: phnG (EHF44_01810).
* alpha-D-Ribose 1-methylphosphonate 5-triphosphate <=> alpha-D-Ribose 1-methylphosphonate 5-phosphate. alpha-D-Ribose 1-methylphosphonate 5-triphosphate + H2O <=> alpha-D-Ribose 1-methylphosphonate 5-phosphate + Diphosphate (R10186, EC 3.6.1.63). Catalysed by alpha-D-ribose 1-methylphosphonate 5-triphosphate diphosphatase: EHF44_01800, EHF44_01840.
* alpha-D-Ribose 1-methylphosphonate 5-phosphate <=> alpha-D-Ribose 1,2-cyclic phosphate 5-phosphate. alpha-D-Ribose 1-methylphosphonate 5-phosphate + S-Adenosyl-L-methionine + Reduced acceptor <=> alpha-D-Ribose 1,2-cyclic phosphate 5-phosphate + Methane + L-Methionine + 5'-Deoxyadenosine + Acceptor (R10204, EC 4.7.1.1). Catalysed by alpha-D-ribose 1-methylphosphonate 5-phosphate C-P lyase: EHF44_01825.
* D-Ribose 1,5-bisphosphate <=> 5-Phospho-alpha-D-ribose 1-diphosphate. D-Ribose 1,5-bisphosphate + ATP <=> 5-Phospho-alpha-D-ribose 1-diphosphate + ADP (R06836, EC 2.7.4.23). Catalysed by ribose 1,5-bisphosphokinase: phnN (EHF44_01790).
* (S)-Lactate <=> Lactoyl-CoA. Lactoyl-CoA + Propanoate <=> (S)-Lactate + Propanoyl-CoA (R01449, EC 2.8.3.1). Catalysed by propionate CoA-transferase: EHF44_10055.
* Pyruvate <=> (R)-Lactate. (R)-Lactate + 2 Ferricytochrome c <=> Pyruvate + 2 Ferrocytochrome c + 2 H+ (R00197, EC 1.1.2.4). Catalysed by D-lactate dehydrogenase (cytochrome): EHF44_08440.
* Acetyl phosphate <=> Acetate. Acetyl phosphate + H2O <=> Acetate + Orthophosphate (R00317, EC 3.6.1.7). Catalysed by acylphosphatase: EHF44_07425.
* Pyruvate <=> Acetyl-CoA. Pyruvate + CoA + NAD+ <=> Acetyl-CoA + CO2 + NADH + H+ (R00209, EC 1.2.1.104). Catalysed by pyruvate dehydrogenase E1 component: aceE (EHF44_15525), mdeB (EHF44_26025), mdeB (EHF44_26225); dihydrolipoyl dehydrogenase: lpdA, EHF44_24860; pyruvate dehydrogenase E2 component (dihydrolipoyllysine-residue acetyltransferase): aceF (EHF44_15520), EHF44_26230.
* Pyruvate <=> (S)-Lactate. (S)-Lactate + NAD+ <=> Pyruvate + NADH + H+ (R00703, EC 1.1.1.27). Catalysed by L-lactate dehydrogenase: EHF44_02600.
* Pyruvate <=> L-Cysteine. L-Cysteine + H2O <=> Hydrogen sulfide + Pyruvate + Ammonia (R00782, EC 4.4.1.13). Catalysed by cysteine-S-conjugate beta-lyase: EHF44_15230, metC.
* L-Cystine <=> Thiocysteine. L-Cystine + H2O <=> Pyruvate + Ammonia + Thiocysteine (R02408, EC 4.4.1.13). Catalysed by cysteine-S-conjugate beta-lyase: EHF44_15230, metC.
* L-Cysteate <=> 3-Sulfopyruvate. L-Cysteate + 2-Oxoglutarate <=> 3-Sulfopyruvate + L-Glutamate (R02433, EC 2.6.1.1). Catalysed by aspartate aminotransferase: EHF44_27710.
* Pyruvate <=> D-Alanine. D-Alanine + 2-Oxoglutarate <=> Pyruvate + D-Glutamate (R01148, EC 2.6.1.21). Catalysed by D-alanine transaminase: EHF44_11515.
* D-Alanine <=> D-Alanyl-D-alanine. ATP + 2 D-Alanine <=> ADP + Orthophosphate + D-Alanyl-D-alanine (R01150, EC 6.3.2.4). Catalysed by D-alanine-D-alanine ligase: EHF44_07735.
* Pyruvate <=> D-Alanine. D-Amino acid + Pyruvate <=> 2-Oxo acid + D-Alanine (R01344, EC 2.6.1.21). Catalysed by D-alanine transaminase: EHF44_11515.
* Pyruvate <=> Mercaptopyruvate. Mercaptopyruvate + Thioredoxin <=> Hydrogen sulfide + Pyruvate + Thioredoxin disulfide (R03105, EC 2.8.1.2). Catalysed by thiosulfate/3-mercaptopyruvate sulfurtransferase: EHF44_09920.
* Pyruvate <=> Acetate. Pyruvate + Ubiquinone + H2O <=> Acetate + Ubiquinol + CO2 (R03145, EC 1.2.5.1). Catalysed by pyruvate dehydrogenase (quinone): EHF44_20735.
* 3-Sulfinylpyruvate <=> 3-Sulfino-L-alanine. 3-Sulfino-L-alanine + 2-Oxoglutarate <=> 3-Sulfinylpyruvate + L-Glutamate (R02619, EC 2.6.1.1). Catalysed by aspartate aminotransferase: EHF44_27710.
* 3-Sulfino-L-alanine <=> Sulfur dioxide. 3-Sulfino-L-alanine <=> L-Alanine + Sulfur dioxide (R00863, EC 4.1.1.12). Catalysed by aspartate 4-decarboxylase: EHF44_03735, EHF44_08790.
* L-Cysteine + [Enzyme]-cysteine <=> [Enzyme]-S-sulfanylcysteine. [Enzyme]-cysteine + L-Cysteine <=> [Enzyme]-S-sulfanylcysteine + L-Alanine (R07460, EC 2.8.1.7). Catalysed by cysteine desulfurase: EHF44_17255.
* 3-Sulfino-L-alanine <=> Hypotaurine. 3-Sulfino-L-alanine <=> Hypotaurine + CO2 (R02466, EC 4.1.1.15). Catalysed by glutamate decarboxylase: panP.
* Taurine <=> L-Cysteate. L-Cysteate <=> Taurine + CO2 (R01682, EC 4.1.1.15). Catalysed by glutamate decarboxylase: panP.
* Mercaptopyruvate <=> L-Cysteine. L-Cysteine + 2-Oxoglutarate <=> Mercaptopyruvate + Glutamate (R00896, EC 2.6.1.1). Catalysed by aspartate aminotransferase: EHF44_27710.
* Phosphoenolpyruvate <=> Pyruvate. Nucleoside triphosphate + Pyruvate <=> NDP + Phosphoenolpyruvate (R02320, EC 2.7.1.40). Catalysed by pyruvate kinase: pyk.
* Oxaloacetate <=> L-Aspartate. L-Aspartate + H2O + Oxygen <=> Oxaloacetate + Ammonia + Hydrogen peroxide (R00357, EC 1.4.3.16). Catalysed by L-aspartate oxidase: EHF44_08675.
* 2-Oxoglutarate <=> Succinyl-CoA. 2-Oxoglutarate + CoA + NAD+ <=> Succinyl-CoA + CO2 + NADH + H+ (R08549, EC 1.2.1.105). Catalysed by 2-oxoglutarate dehydrogenase E1 component: EHF44_12505; dihydrolipoyl dehydrogenase: lpdA, EHF44_24860; 2-oxoglutarate dehydrogenase E2 component (dihydrolipoamide succinyltransferase): odhB.
* D-Glutamate <=> D-Glutamine. D-Glutamine + H2O <=> D-Glutamate + Ammonia (R01579, EC 3.5.1.38). Catalysed by glutamin-(asparagin-)ase: EHF44_13380.
* (3S)-Citramalyl-CoA <=> (S)-2-Methylmalate. Succinyl-CoA + (S)-2-Methylmalate <=> Succinate + (3S)-Citramalyl-CoA (R03154, EC 2.8.3.22). Catalysed by itaconate CoA-transferase: EHF44_20610.
* trans,trans-Farnesyl diphosphate <=> Squalene. 2 trans,trans-Farnesyl diphosphate + NADPH + H+ <=> Squalene + 2 Diphosphate + NADP+ (R06223, EC 2.5.1.21). Catalysed by farnesyl-diphosphate farnesyltransferase: EHF44_21120.
* Succinate semialdehyde <=> 2,4-Dihydroxyhept-2-enedioate. Succinate semialdehyde + Pyruvate <=> 2,4-Dihydroxyhept-2-enedioate (R01647, EC 4.1.2.52). Catalysed by 4-hydroxy-2-oxoheptanedioate aldolase: hpaI (EHF44_24205), EHF44_26115.
* 2-Methylpropanoyl-CoA <=> 2-Methylprop-2-enoyl-CoA. 2-Methylpropanoyl-CoA + Acceptor <=> 2-Methylprop-2-enoyl-CoA + Reduced acceptor (R02661, EC 1.3.8.1, 1.3.8.7). Catalysed by butyryl-CoA dehydrogenase: EHF44_04870; acyl-CoA dehydrogenase: EHF44_11765, EHF44_17535, EHF44_18455, EHF44_19620, EHF44_20335, EHF44_21855.
* 2-Methylprop-2-enoyl-CoA <=> (S)-3-Hydroxyisobutyryl-CoA. 2-Methylprop-2-enoyl-CoA + H2O <=> (S)-3-Hydroxyisobutyryl-CoA (R04224, EC 4.2.1.17). Catalysed by enoyl-CoA hydratase: EHF44_07565.
* (S)-Methylmalonate semialdehyde <=> Propanoyl-CoA. (S)-Methylmalonate semialdehyde + CoA + NAD+ <=> Propanoyl-CoA + CO2 + NADH + H+ (R00935, EC 1.2.1.27). Catalysed by malonate-semialdehyde dehydrogenase (acetylating) / methylmalonate-semialdehyde dehydrogenase: EHF44_04420, EHF44_23860.
* (S)-Methylmalonate semialdehyde <=> Methylmalonate. (S)-Methylmalonate semialdehyde + NAD+ + H2O <=> Methylmalonate + NADH + H+ (R03869, EC 1.2.1.3). Catalysed by aldehyde dehydrogenase (NAD+): EHF44_02245, EHF44_13355, EHF44_13860, EHF44_24575.
* (S)-Methylmalonate semialdehyde <=> L-3-Aminoisobutanoate. L-Alanine + (S)-Methylmalonate semialdehyde <=> Pyruvate + L-3-Aminoisobutanoate (R04187, EC 2.6.1.18). Catalysed by beta-alanine--pyruvate transaminase: EHF44_04425.
* 2-Methylpropanoyl-CoA <=> [Dihydrolipoyllysine-residue (2-methylpropanoyl)transferase] S-(2-methylpropanoyl)dihydrolipoyllysine. 2-Methylpropanoyl-CoA + Enzyme N6-(dihydrolipoyl)lysine <=> CoA + [Dihydrolipoyllysine-residue (2-methylpropanoyl)transferase] S-(2-methylpropanoyl)dihydrolipoyllysine (R02662, EC 2.3.1.168). Catalysed by 2-oxoisovalerate dehydrogenase E2 component (dihydrolipoyl transacylase): EHF44_24495.
* Phosphatidylcholine <=> Phosphatidate. Phosphatidylcholine + H2O <=> Phosphatidate + Choline (R01310, EC 3.1.4.4). Catalysed by phospholipase D1/2: EHF44_25865.
* D-Phenylalanine <=> Phenylpyruvate. D-Phenylalanine + H2O + Quinone <=> Phenylpyruvate + Ammonia + Hydroquinone (R01374, EC 1.4.5.1). Catalysed by D-amino-acid dehydrogenase: EHF44_01925, EHF44_02140.
* Phenylpyruvate <=> 2-Hydroxyphenylacetate. Phenylpyruvate + Oxygen <=> 2-Hydroxyphenylacetate + CO2 (R01372, EC 1.13.11.27). Catalysed by 4-hydroxyphenylpyruvate dioxygenase: hppD.
* D-Phenylalanine <=> Phenylpyruvate. D-Phenylalanine + 2-Oxoglutarate <=> Phenylpyruvate + D-Glutamate (R01582, EC 2.6.1.21). Catalysed by D-alanine transaminase: EHF44_11515.
* 2-Phenylacetamide <=> Phenylacetic acid. 2-Phenylacetamide + H2O <=> Phenylacetic acid + Ammonia (R02540, EC 3.5.1.4). Catalysed by amidase: EHF44_02950, EHF44_15125, EHF44_20520, EHF44_25365, EHF44_27300.
* 3-Fumarylpyruvate <=> Fumarate + Pyruvate. 3-Fumarylpyruvate + H2O <=> Fumarate + Pyruvate (R01085, EC 3.7.1.20). Catalysed by fumarylpyruvate hydrolase: EHF44_03985, EHF44_14670, EHF44_24770.
* L-Phenylalanine <=> 2-Phenylacetamide. L-Phenylalanine + Oxygen <=> 2-Phenylacetamide + CO2 (R00698, EC 1.11.1.21). Catalysed by catalase-peroxidase: katG (EHF44_14330), katG (EHF44_25090).
* L-Phenylalanine <=> L-Tyrosine. Tetrahydrobiopterin + L-Phenylalanine + Oxygen <=> Dihydrobiopterin + L-Tyrosine + H2O (R01795, EC 1.14.16.1). Catalysed by phenylalanine-4-hydroxylase: EHF44_05795.
* (S)-4-Hydroxymandelate <=> 4-Hydroxyphenylglyoxylate. (S)-4-Hydroxymandelate + Oxygen <=> 4-Hydroxyphenylglyoxylate + Hydrogen peroxide (R06633, EC 1.1.3.46). Catalysed by 4-hydroxymandelate oxidase: EHF44_23235.
* Mandelonitrile <=> Prunasin. Prunasin + H2O <=> Mandelonitrile + D-Glucose (R02558, EC 3.2.1.21). Catalysed by beta-glucosidase: bglX (EHF44_19830).
* Prunasin <=> Amygdalin. Prunasin + D-Glucose <=> Amygdalin + H2O (R02985, EC 3.2.1.21). Catalysed by beta-glucosidase: bglX.
* Quercetin <=> Isoquercitrin. Isoquercitrin + H2O <=> Quercetin + beta-D-Glucose (R13065, EC 3.2.1.21). Catalysed by beta-glucosidase: bglX.
* 4-Coumaryl alcohol <=> p-Hydroxyphenyl lignin (R04007, EC 1.11.1.21). Catalysed by catalase-peroxidase: katG.
* Coniferyl alcohol <=> Guaiacyl lignin (R02596, EC 1.11.1.21). Catalysed by catalase-peroxidase: katG.
* Sinapyl alcohol <=> Syringyl lignin (R03919, EC 1.11.1.21). Catalysed by catalase-peroxidase: katG.
* Itaconate <=> Itaconyl-CoA. ATP + Itaconate + CoA <=> ADP + Orthophosphate + Itaconyl-CoA (R02404, EC 6.2.1.5). Catalysed by succinyl-CoA synthetase alpha subunit: sucD; succinyl-CoA synthetase beta subunit: EHF44_03050, EHF44_18765.
* Itaconate <=> Itaconyl-CoA. Succinyl-CoA + Itaconate <=> Succinate + Itaconyl-CoA (R02407, EC 2.8.3.-). Catalysed by itaconate CoA-transferase: EHF44_20610.
* Glycerone phosphate <=> Methylglyoxal. Glycerone phosphate <=> Methylglyoxal + Orthophosphate (R01016, EC 4.2.3.3). Catalysed by methylglyoxal synthase: EHF44_01700.
* GTP <=> Guanosine 3'-diphosphate 5'-triphosphate. ATP + GTP <=> AMP + Guanosine 3'-diphosphate 5'-triphosphate (R00429, EC 2.7.6.5). Catalysed by GTP pyrophosphokinase: EHF44_15810; GTP diphosphokinase / guanosine-3',5'-bis(diphosphate) 3'-diphosphatase: EHF44_16630, EHF44_18130; GTP pyrophosphokinase: EHF44_10420.
* Guanosine 3'-diphosphate 5'-triphosphate <=> Guanosine 3',5'-bis(diphosphate). Guanosine 3'-diphosphate 5'-triphosphate + H2O <=> Guanosine 3',5'-bis(diphosphate) + Orthophosphate (R03409, EC 3.6.1.11, 3.6.1.40). Catalysed by exopolyphosphatase / guanosine-5'-triphosphate,3'-diphosphate pyrophosphatase: ppx (EHF44_11875).
* Guanosine 3',5'-bis(diphosphate) <=> GDP. Guanosine 3',5'-bis(diphosphate) + H2O <=> GDP + Diphosphate (R00336, EC 3.1.7.2). Catalysed by GTP diphosphokinase / guanosine-3',5'-bis(diphosphate) 3'-diphosphatase: EHF44_16630, EHF44_18130.
* GDP <=> GTP. GTP + Pyruvate <=> GDP + Phosphoenolpyruvate (R00430, EC 2.7.1.40). Catalysed by pyruvate kinase: pyk.
* Guanine <=> GMP. GMP + Diphosphate <=> Guanine + 5-Phospho-alpha-D-ribose 1-diphosphate (R01229, EC 2.4.2.8). Catalysed by hypoxanthine phosphoribosyltransferase: EHF44_07900.
* Xanthine <=> Xanthosine 5'-phosphate. Xanthosine 5'-phosphate + Diphosphate <=> Xanthine + 5-Phospho-alpha-D-ribose 1-diphosphate (R02142, EC 2.4.2.8). Catalysed by hypoxanthine phosphoribosyltransferase: EHF44_07900.
* Xanthosine 5'-phosphate <=> Xanthosine. Xanthosine 5'-phosphate + H2O <=> Xanthosine + Orthophosphate (R02719, EC 3.1.3.5). Catalysed by 5'/3'-nucleotidase: surE.
* Xanthosine <=> Xanthine. Xanthosine + Orthophosphate <=> Xanthine + alpha-D-Ribose 1-phosphate (R02297, EC 2.4.2.1). Catalysed by purine/pyrimidine-nucleoside phosphorylase: EHF44_08545.
* dGTP <=> dGMP. dGTP + H2O <=> dGMP + Diphosphate (R01855, EC 3.6.1.-). Catalysed by XTP/dITP diphosphohydrolase: rdgB (EHF44_18170).
* dGTP <=> Deoxyguanosine. dGTP + H2O <=> Deoxyguanosine + Triphosphate (R01856, EC 3.1.5.1). Catalysed by dGTPase: EHF44_06955.
* Deoxyguanosine <=> dGMP. dGMP + H2O <=> Deoxyguanosine + Orthophosphate (R01968, EC 3.1.3.5). Catalysed by 5'/3'-nucleotidase: surE.
* Dihydrofolate <=> Folate. Dihydrofolate + NAD+ <=> Folate + NADH + H+ (R02235, EC 1.5.1.3). Catalysed by dihydrofolate reductase: EHF44_10135.
* Folate <=> Tetrahydrofolate. Tetrahydrofolate + 2 NAD+ <=> Folate + 2 NADH + 2 H+ (R00937, EC 1.5.1.3). Catalysed by dihydrofolate reductase: EHF44_10135.
* Tetrahydrofolate <=> 10-Formyltetrahydrofolate. 10-Formyltetrahydrofolate + H2O <=> Formate + Tetrahydrofolate (R00944, EC 3.5.1.10). Catalysed by formyltetrahydrofolate deformylase: purU (EHF44_11570).
* Folinic acid <=> 5,10-Methenyltetrahydrofolate. ATP + Folinic acid + H+ <=> ADP + Orthophosphate + 5,10-Methenyltetrahydrofolate (R02301, EC 6.3.3.2). Catalysed by 5-formyltetrahydrofolate cyclo-ligase: EHF44_04535.
* Tetrahydrofolate <=> 10-Formyltetrahydrofolate. L-Methionyl-tRNA + 10-Formyltetrahydrofolate <=> Tetrahydrofolate + N-Formylmethionyl-tRNA (R03940, EC 2.1.2.9). Catalysed by methionyl-tRNA formyltransferase: EHF44_05645, EHF44_18400.
* Tetrahydrofolate <=> 5,10-Methenyltetrahydrofolate. 5'-Phosphoribosylglycinamide + 5,10-Methenyltetrahydrofolate + H2O <=> 5'-Phosphoribosyl-N-formylglycinamide + Tetrahydrofolate (R04326, EC 2.1.2.2). Catalysed by phosphoribosylglycinamide formyltransferase 1: EHF44_08645.
* Folate <=> Tetrahydrofolate. Tetrahydrofolate + 2 NADP+ <=> Folate + 2 NADPH + 2 H+ (R00940, EC 1.5.1.3). Catalysed by dihydrofolate reductase: EHF44_10135.
* Dihydrofolate <=> Folate. Dihydrofolate + NADP+ <=> Folate + NADPH + H+ (R02236, EC 1.5.1.3). Catalysed by dihydrofolate reductase: EHF44_10135.
* L-Methionine <=> Methanethiol. O-Acetyl-L-homoserine + Methanethiol <=> L-Methionine + Acetate (R00651, EC 2.5.1.49). Catalysed by O-acetylhomoserine (thiol)-lyase: EHF44_15930.
* Methanethiol <=> Hydrogen sulfide. Methanethiol + Oxygen + H2O <=> Hydrogen sulfide + Formaldehyde + Hydrogen peroxide (R01851, EC 1.8.3.4). Catalysed by methanethiol oxidase: EHF44_21320.
* Thiosulfate <=> Sulfite. Thiosulfate + Cyanide ion <=> Sulfite + Thiocyanate (R01931, EC 2.8.1.1). Catalysed by thiosulfate/3-mercaptopyruvate sulfurtransferase: EHF44_09920; thiosulfate sulfurtransferase: EHF44_27165.
* P1,P4-Bis(5'-adenosyl)tetraphosphate <=> ADP. P1,P4-Bis(5'-adenosyl)tetraphosphate + H2O <=> 2 ADP (R00125, EC 3.6.1.41). Catalysed by bis(5'-nucleosyl)-tetraphosphatase (symmetrical): EHF44_09215.
* AMP <=> Adenine. AMP + H2O <=> Adenine + D-Ribose 5-phosphate (R00182, EC 3.2.2.4). Catalysed by AMP nucleosidase: EHF44_22110.
* AMP <=> Adenosine. ATP + Adenosine <=> ADP + AMP (R00185, EC 2.7.1.20). Catalysed by adenosine kinase: EHF44_08020.
* Adenosine <=> Adenine. Adenosine + Orthophosphate <=> Adenine + alpha-D-Ribose 1-phosphate (R01561, EC 2.4.2.1). Catalysed by purine-nucleoside/S-methyl-5'-thioadenosine phosphorylase / adenosine deaminase: pgeF; purine/pyrimidine-nucleoside phosphorylase: EHF44_08545.
* AMP <=> Adenine. AMP + Diphosphate <=> Adenine + 5-Phospho-alpha-D-ribose 1-diphosphate (R00190, EC 2.4.2.7). Catalysed by adenine phosphoribosyltransferase: EHF44_03820.
* P1,P4-Bis(5'-adenosyl)tetraphosphate <=> ATP. P1,P4-Bis(5'-adenosyl)tetraphosphate + H2O <=> ATP + AMP (R00184, EC 3.6.1.17). Catalysed by bis(5'-nucleosidyl)-tetraphosphatase: EHF44_10220.
* 3',5'-Cyclic AMP <=> AMP. 3',5'-Cyclic AMP + H2O <=> AMP (R00191, EC 3.1.4.53). Catalysed by 3',5'-cyclic-AMP phosphodiesterase: EHF44_25025.
* dATP <=> dADP. dATP + Pyruvate <=> dADP + Phosphoenolpyruvate (R01138, EC 2.7.1.40). Catalysed by pyruvate kinase: pyk.
* dADP <=> dAMP. ATP + dAMP <=> ADP + dADP (R01547, EC 2.7.4.3). Catalysed by adenylate kinase: EHF44_02770.
* dAMP <=> Deoxyadenosine. dAMP + H2O <=> Deoxyadenosine + Orthophosphate (R02088, EC 3.1.3.5). Catalysed by 5'/3'-nucleotidase: surE.
* S-Sulfanylglutathione <=> Sulfite. S-Sulfanylglutathione + Oxygen + H2O <=> Glutathione + Sulfite (R08678, EC 1.13.11.18). Catalysed by sulfur dioxygenase: EHF44_06040.
* Methanesulfonic acid <=> Sulfite. Methanesulfonic acid + Reduced FMN + Oxygen <=> FMN + Sulfite + H2O + Formaldehyde (R10206, EC 1.14.14.34, 1.14.14.5). Catalysed by FMN reductase: msuE (EHF44_25360); alkanesulfonate monooxygenase: ssuD (EHF44_12825).
* Cob(I)yrinate a,c diamide <=> Adenosyl cobyrinate a,c diamide. Cob(I)yrinate a,c diamide + ATP <=> Adenosyl cobyrinate a,c diamide + Triphosphate (R05220, EC 2.5.1.17). Catalysed by cob(I)alamin adenosyltransferase: EHF44_08445; cob(I)alamin adenosyltransferase: cobO.
* 1-(5'-Phosphoribosyl)-5-amino-4-imidazolecarboxamide <=> 5-Amino-4-imidazolecarboxyamide. 1-(5'-Phosphoribosyl)-5-amino-4-imidazolecarboxamide + Diphosphate <=> 5-Amino-4-imidazolecarboxyamide + 5-Phospho-alpha-D-ribose 1-diphosphate (R04378, EC 2.4.2.7). Catalysed by adenine phosphoribosyltransferase: EHF44_03820.
* Hypoxanthine <=> Adenine. Adenine + H2O <=> Hypoxanthine + Ammonia (R01244, EC 3.5.4.2). Catalysed by adenine deaminase: EHF44_17920.
* IMP <=> Hypoxanthine. IMP + Diphosphate <=> Hypoxanthine + 5-Phospho-alpha-D-ribose 1-diphosphate (R01132, EC 2.4.2.8). Catalysed by hypoxanthine phosphoribosyltransferase: EHF44_07900.
* Dimethylallyl diphosphate <=> tRNA containing 6-isopentenyladenosine. Dimethylallyl diphosphate + tRNA adenine <=> Diphosphate + tRNA containing 6-isopentenyladenosine (R01122, EC 2.5.1.75). Catalysed by tRNA dimethylallyltransferase: miaA (EHF44_08505).
* 3-Methyl-2-oxobutanoic acid <=> L-Valine. L-Valine + Pyruvate <=> 3-Methyl-2-oxobutanoic acid + L-Alanine (R01215, EC 2.6.1.66). Catalysed by alanine-synthesizing transaminase: EHF44_12765.
* 3-Methyl-2-oxobutanoic acid <=> [Dihydrolipoyllysine-residue (2-methylpropanoyl)transferase] S-(2-methylpropanoyl)dihydrolipoyllysine. 3-Methyl-2-oxobutanoic acid + Enzyme N6-(lipoyl)lysine <=> [Dihydrolipoyllysine-residue (2-methylpropanoyl)transferase] S-(2-methylpropanoyl)dihydrolipoyllysine + CO2 (R01701, EC 1.2.4.4). Catalysed by 2-oxoisovalerate dehydrogenase E1 component subunit alpha: pdhA; 2-oxoisovalerate dehydrogenase E1 component subunit beta: EHF44_24500.
* 2-Oxobutanoate <=> 2-(alpha-Hydroxypropyl)thiamine diphosphate. 2-Oxobutanoate + Thiamin diphosphate <=> 2-(alpha-Hydroxypropyl)thiamine diphosphate + CO2 (R10996, EC 1.2.4.4). Catalysed by 2-oxoisovalerate dehydrogenase E1 component subunit alpha: pdhA; 2-oxoisovalerate dehydrogenase E1 component subunit beta: EHF44_24500.
* 2-(alpha-Hydroxypropyl)thiamine diphosphate <=> Enzyme N6-(S-propyldihydrolipoyl)lysine. 2-(alpha-Hydroxypropyl)thiamine diphosphate + Enzyme N6-(lipoyl)lysine <=> Enzyme N6-(S-propyldihydrolipoyl)lysine + Thiamin diphosphate (R10997, EC 1.2.4.4). Catalysed by 2-oxoisovalerate dehydrogenase E1 component subunit alpha: pdhA; 2-oxoisovalerate dehydrogenase E1 component subunit beta: EHF44_24500.
* (S)-3-Methyl-2-oxopentanoic acid <=> [Dihydrolipoyllysine-residue (2-methylpropanoyl)transferase] S-(2-methylbutanoyl)dihydrolipoyllysine. (S)-3-Methyl-2-oxopentanoic acid + Enzyme N6-(lipoyl)lysine <=> [Dihydrolipoyllysine-residue (2-methylpropanoyl)transferase] S-(2-methylbutanoyl)dihydrolipoyllysine + CO2 (R04225, EC 1.2.4.4). Catalysed by 2-oxoisovalerate dehydrogenase E1 component subunit alpha: pdhA; 2-oxoisovalerate dehydrogenase E1 component subunit beta: EHF44_24500.
* (S)-2-Methylbutanoyl-CoA <=> [Dihydrolipoyllysine-residue (2-methylpropanoyl)transferase] S-(2-methylbutanoyl)dihydrolipoyllysine. (S)-2-Methylbutanoyl-CoA + Enzyme N6-(dihydrolipoyl)lysine <=> CoA + [Dihydrolipoyllysine-residue (2-methylpropanoyl)transferase] S-(2-methylbutanoyl)dihydrolipoyllysine (R03174, EC 2.3.1.168). Catalysed by 2-oxoisovalerate dehydrogenase E2 component (dihydrolipoyl transacylase): EHF44_24495.
* D-Fructose 1-phosphate <=> Glycerone phosphate. D-Fructose 1-phosphate <=> Glycerone phosphate + D-Glyceraldehyde (R02568, EC 4.1.2.13). Catalysed by fructose-bisphosphate aldolase, class II: EHF44_02910.
* D-Mannose <=> D-Mannose 6-phosphate. Protein N(pi)-phospho-L-histidine + D-Mannose <=> Protein histidine + D-Mannose 6-phosphate (R02630, EC 2.7.1.191). Catalysed by mannose PTS system EIIA component: EHF44_04160.
* alpha-D-Glucose <=> beta-D-Glucose (R01602, EC 5.1.3.3). Catalysed by aldose 1-epimerase: EHF44_18000.
* beta-D-Glucose <=> beta-D-Glucose 6-phosphate. ATP + beta-D-Glucose <=> ADP + beta-D-Glucose 6-phosphate (R01600, EC 2.7.1.2). Catalysed by glucokinase: EHF44_21710.
* CTP <=> CMP. CTP + H2O <=> CMP + Diphosphate (R00515, EC 3.6.1.-). Catalysed by nucleoside triphosphate pyrophosphatase: EHF44_01760.
* CMP <=> Cytidine. CMP + H2O <=> Cytidine + Orthophosphate (R00511, EC 3.1.3.5). Catalysed by 5'/3'-nucleotidase: surE.
* Uracil <=> Cytosine. Cytosine + H2O <=> Uracil + Ammonia (R00974, EC 3.5.4.1). Catalysed by cytosine/creatinine deaminase: EHF44_18315.
* Cytidine <=> Cytosine. Cytidine + Orthophosphate <=> Cytosine + alpha-D-Ribose 1-phosphate (R02296, EC 2.4.2.2). Catalysed by purine/pyrimidine-nucleoside phosphorylase: EHF44_08545.
* CDP <=> CMP. ATP + CMP <=> ADP + CDP (R00512, EC 2.7.4.25). Catalysed by CMP/dCMP kinase: EHF44_02020.
* dCTP <=> dUTP. dCTP + H2O <=> dUTP + Ammonia (R02325, EC 3.5.4.13). Catalysed by dCTP deaminase: EHF44_09090.
* dUDP <=> dUMP. ATP + dUMP <=> ADP + dUDP (R02098, EC 2.7.4.9). Catalysed by dTMP kinase: EHF44_14635.
* D-Lysine <=> 6-Amino-2-oxohexanoate. D-Lysine + 2-Oxo acid <=> 6-Amino-2-oxohexanoate + D-Amino acid (R02851, EC 2.6.1.21). Catalysed by D-alanine transaminase: EHF44_11515.
* L-Pipecolate <=> Delta1-Piperideine-2-carboxylate. L-Pipecolate + NAD+ <=> Delta1-Piperideine-2-carboxylate + NADH + H+ (R02201, EC 1.5.1.1). Catalysed by 1-piperideine-2-carboxylate/1-pyrroline-2-carboxylate reductase [NAD(P)H]: EHF44_05820.
* D-Serine <=> Pyruvate. D-Serine <=> Pyruvate + Ammonia (R00221, EC 4.3.1.18). Catalysed by D-serine dehydratase: EHF44_20530, EHF44_25445.
* L-Serine <=> Dehydroalanine. L-Serine <=> Dehydroalanine + H2O (R00590, EC 4.3.1.17). Catalysed by L-serine dehydratase: EHF44_06045.
* L-Serine <=> 5,10-Methylenetetrahydromethanopterin. L-Serine + 5,6,7,8-Tetrahydromethanopterin <=> 5,10-Methylenetetrahydromethanopterin + Glycine + H2O (R09099, EC 2.1.2.1). Catalysed by glycine hydroxymethyltransferase: EHF44_09535.
* D-Glycerate <=> 2-Hydroxy-3-oxopropanoate. D-Glycerate + NAD+ <=> 2-Hydroxy-3-oxopropanoate + NADH + H+ (R01745, EC 1.1.1.60). Catalysed by 2-hydroxy-3-oxopropionate reductase: EHF44_06160, EHF44_08820, EHF44_13530.
* D-Glycerate <=> 2-Hydroxy-3-oxopropanoate. D-Glycerate + NADP+ <=> 2-Hydroxy-3-oxopropanoate + NADPH + H+ (R01747, EC 1.1.1.60). Catalysed by 2-hydroxy-3-oxopropionate reductase: EHF44_06160, EHF44_08820, EHF44_13530.
* Chitin <=> N-Acetyl-D-glucosamine. Chitin + H2O <=> N-Acetyl-D-glucosamine + Chitin (R01206, EC 3.2.1.14). Catalysed by chitinase: EHF44_19895.
* N-Acetyl-D-glucosamine <=> N-Acetyl-alpha-D-glucosamine 1-phosphate. N-Acetyl-D-glucosamine + ATP <=> N-Acetyl-alpha-D-glucosamine 1-phosphate + ADP (R08968, EC 2.7.1.162, 2.7.1.-). Catalysed by N-acetylmuramate 1-kinase: EHF44_03210.
* Chitin <=> Chitobiose. Chitin + H2O <=> Chitobiose + Chitin (R02334, EC 3.2.1.14). Catalysed by chitinase: EHF44_19895.
* Chitobiose <=> N-Acetyl-D-glucosamine. Chitobiose + H2O <=> 2 N-Acetyl-D-glucosamine (R00022, EC 3.2.1.52). Catalysed by beta-N-acetylhexosaminidase: EHF44_11300.
* Uroporphyrinogen I <=> Coproporphyrinogen I. Uroporphyrinogen I <=> Coproporphyrinogen I + 4 CO2 (R04972, EC 4.1.1.37). Catalysed by uroporphyrinogen decarboxylase: EHF44_05995.
* Protoporphyrin <=> Magnesium protoporphyrin. ATP + Protoporphyrin + Magnesium cation + H2O <=> ADP + Orthophosphate + Magnesium protoporphyrin + 2 H+ (R03877, EC 6.6.1.1). Catalysed by magnesium chelatase subunit I: EHF44_19095.
* Heme <=> Heme O. Heme + H2O + trans,trans-Farnesyl diphosphate <=> Heme O + Diphosphate (R07411, EC 2.5.1.141). Catalysed by heme o synthase: EHF44_04030.
* Heme O <=> Heme A. Heme O + H2O + 2 Acceptor <=> Heme A + 2 Reduced acceptor (R07412, EC 1.17.99.9). Catalysed by heme a synthase: EHF44_04035.
* L-Proline <=> 1-Pyrroline-2-carboxylate. L-Proline + NAD+ <=> 1-Pyrroline-2-carboxylate + NADH + H+ (R01246, EC 1.5.1.1). Catalysed by 1-piperideine-2-carboxylate/1-pyrroline-2-carboxylate reductase [NAD(P)H]: EHF44_05820.
* L-Proline <=> 1-Pyrroline-2-carboxylate. L-Proline + NADP+ <=> 1-Pyrroline-2-carboxylate + NADPH + H+ (R01249, EC 1.5.1.1). Catalysed by 1-piperideine-2-carboxylate/1-pyrroline-2-carboxylate reductase [NAD(P)H]: EHF44_05820.
* L-Proline <=> Hydroxyproline. L-Proline + 2-Oxoglutarate + Oxygen <=> Hydroxyproline + Succinate + CO2 (R01252, EC 1.14.11.2). Catalysed by prolyl 4-hydroxylase: EHF44_07890, EHF44_16050.
* Hydroxyproline <=> L-1-Pyrroline-3-hydroxy-5-carboxylate. Hydroxyproline + NAD+ <=> L-1-Pyrroline-3-hydroxy-5-carboxylate + NADH + H+ (R03291, EC 1.5.1.2). Catalysed by pyrroline-5-carboxylate reductase: EHF44_08370.
* Hydroxyproline <=> L-1-Pyrroline-3-hydroxy-5-carboxylate. Hydroxyproline + NADP+ <=> L-1-Pyrroline-3-hydroxy-5-carboxylate + NADPH + H+ (R03293, EC 1.5.1.2). Catalysed by pyrroline-5-carboxylate reductase: EHF44_08370.
* alpha-D-Ribose 1-phosphate <=> D-Ribose 5-phosphate (R01057, EC 5.4.2.2). Catalysed by phosphomannomutase / phosphoglucomutase: EHF44_09335.
* UMP <=> UTP. UTP + H2O <=> UMP + Diphosphate (R00662, EC 3.6.1.-). Catalysed by nucleoside triphosphate pyrophosphatase: EHF44_01760; UTP pyrophosphatase: EHF44_07235.
* UMP <=> Uridine. UMP + H2O <=> Uridine + Orthophosphate (R00963, EC 3.1.3.5). Catalysed by 5'/3'-nucleotidase: surE.
* UMP <=> Uracil. UMP + Diphosphate <=> Uracil + 5-Phospho-alpha-D-ribose 1-diphosphate (R00966, EC 2.4.2.9). Catalysed by uracil phosphoribosyltransferase: EHF44_01715, EHF44_18345; pyrimidine operon attenuation protein / uracil phosphoribosyltransferase: pyrR (EHF44_09155).
* Thiamin diphosphate <=> Thiamin monophosphate. Thiamin diphosphate + H2O <=> Thiamin monophosphate + Orthophosphate (R00615, EC 3.6.1.-). Catalysed by ribosome biogenesis GTPase / thiamine phosphate phosphatase: rsgA.
* Thiamin diphosphate <=> Thiamin triphosphate. Thiamin diphosphate + ADP <=> Thiamin triphosphate + AMP (R11319, EC 2.7.4.3). Catalysed by adenylate kinase: EHF44_02770.
* 1-Phosphatidyl-D-myo-inositol <=> Inositol 1-phosphate. 1-Phosphatidyl-D-myo-inositol + H2O <=> Inositol 1-phosphate + 1,2-Diacyl-sn-glycerol (R03332, EC 3.1.4.3). Catalysed by phospholipase C: EHF44_19050, EHF44_21155, EHF44_26480.
* Inositol 1-phosphate <=> myo-Inositol. Inositol 1-phosphate + H2O <=> myo-Inositol + Orthophosphate (R01185, EC 3.1.3.25). Catalysed by myo-inositol-1(or 4)-monophosphatase: EHF44_16580.
* Menaquinone <=> Menaquinol. Menaquinone + H+ + NADH <=> Menaquinol + NAD+ (R02964, EC 1.6.5.2). Catalysed by NAD(P)H dehydrogenase (quinone): EHF44_19815; NAD(P)H dehydrogenase (quinone): EHF44_15950.
* 4-Hydroxybenzoate <=> 3,4-Dihydroxybenzoate. 4-Hydroxybenzoate + Oxygen + NADPH + H+ <=> 3,4-Dihydroxybenzoate + NADP+ + H2O (R01298, EC 1.14.13.2). Catalysed by p-hydroxybenzoate 3-monooxygenase: pobA (EHF44_19560).
* 2-Polyprenyl-6-methoxyphenol <=> 2-Polyprenyl-6-methoxy-1,4-benzoquinone. 2-Polyprenyl-6-methoxyphenol + Oxygen <=> 2-Polyprenyl-6-methoxy-1,4-benzoquinone + H2O (R08773, EC 1.14.13.-). Catalysed by 2-octaprenyl-6-methoxyphenol hydroxylase: EHF44_03240.
* 2-Polyprenyl-6-methoxy-1,4-benzoquinone <=> 2-Polyprenyl-3-methyl-6-methoxy-1,4-benzoquinone. 2-Polyprenyl-6-methoxy-1,4-benzoquinone + S-Adenosyl-L-methionine <=> 2-Polyprenyl-3-methyl-6-methoxy-1,4-benzoquinone + S-Adenosyl-L-homocysteine (R08774). Catalysed by demethylmenaquinone methyltransferase / 2-methoxy-6-polyprenyl-1,4-benzoquinol methylase: ubiE.
* 2-Polyprenyl-3-methyl-6-methoxy-1,4-benzoquinone <=> 2-Polyprenyl-3-methyl-5-hydroxy-6-methoxy-1,4-benzoquinone. 2-Polyprenyl-3-methyl-6-methoxy-1,4-benzoquinone + Reduced acceptor + Oxygen <=> 2-Polyprenyl-3-methyl-5-hydroxy-6-methoxy-1,4-benzoquinone + Acceptor + H2O (R08775, EC 1.14.13.-). Catalysed by 3-demethoxyubiquinol 3-hydroxylase: coq7.
* Links Ubiquinol and Ubiquinone. 2 Ubiquinol + Oxygen + 4 H+ <=> 2 Ubiquinone + 2 H2O + 4 H+ (R11325, EC 7.1.1.7). Catalysed by cytochrome bd ubiquinol oxidase subunit I: EHF44_23755; cytochrome bd ubiquinol oxidase subunit II: EHF44_23750.
